A KEGG organism pathway
Organism: Coprinopsis cinerea (gray shag) (Eukaryotes > Fungi > Basidiomycetes > Agaricomycetes)
Derived from the reference map by orthology, which does not show that the pathway is active here.

[Reaction sequence 1 (genes listed for only part of it)]
1) Acetyl-[acyl-carrier protein] + Malonyl-[acyl-carrier protein] => Acetoacetyl-[acp]. Acetyl-[acyl-carrier protein] + Malonyl-[acyl-carrier protein] <=> Acetoacetyl-[acp] + CO2 + Acyl-carrier protein (R04355, EC 2.3.1.86). Catalysed by fatty acid synthase subunit alpha, fungi type: CC1G_07064.
2) Acetoacetyl-[acp] => (3R)-3-Hydroxybutanoyl-[acyl-carrier protein]. (3R)-3-Hydroxybutanoyl-[acyl-carrier protein] + NADP+ <=> Acetoacetyl-[acp] + NADPH + H+ (R04533, EC 1.1.1.100, 2.3.1.86). Catalysed by 3-oxoacyl-[acyl-carrier protein] reductase: CC1G_12152, CC1G_13586; fatty acid synthase subunit alpha, fungi type: CC1G_07064.
3) (3R)-3-Hydroxybutanoyl-[acyl-carrier protein] => But-2-enoyl-[acyl-carrier protein]. Reaction R04428. No gene is listed for this step.
4) But-2-enoyl-[acyl-carrier protein] => Butyryl-[acp]. Butyryl-[acp] + NADP+ <=> But-2-enoyl-[acyl-carrier protein] + NADPH + H+ (R04430, EC 1.3.1.-). Catalysed by mitochondrial enoyl-[acyl-carrier protein] reductase / trans-2-enoyl-CoA reductase: CC1G_14862.
5) Butyryl-[acp] + Malonyl-[acyl-carrier protein] => 3-Oxohexanoyl-[acp]. Butyryl-[acp] + Malonyl-[acyl-carrier protein] <=> 3-Oxohexanoyl-[acp] + CO2 + Acyl-carrier protein (R04952, EC 2.3.1.86). Catalysed by fatty acid synthase subunit alpha, fungi type: CC1G_07064.
6) 3-Oxohexanoyl-[acp] => (3R)-3-Hydroxyhexanoyl-[acyl-carrier protein]. (3R)-3-Hydroxyhexanoyl-[acyl-carrier protein] + NADP+ <=> 3-Oxohexanoyl-[acp] + NADPH + H+ (R04953, EC 1.1.1.100, 2.3.1.86). Catalysed by 3-oxoacyl-[acyl-carrier protein] reductase: CC1G_12152, CC1G_13586; fatty acid synthase subunit alpha, fungi type: CC1G_07064.
7) (3R)-3-Hydroxyhexanoyl-[acyl-carrier protein] => trans-Hex-2-enoyl-[acp]. Reaction R04954. No gene is listed for this step.
8) trans-Hex-2-enoyl-[acp] => Hexanoyl-[acp]. Hexanoyl-[acp] + NADP+ <=> trans-Hex-2-enoyl-[acp] + NADPH + H+ (R04956, EC 1.3.1.-). Catalysed by mitochondrial enoyl-[acyl-carrier protein] reductase / trans-2-enoyl-CoA reductase: CC1G_14862.
9) Hexanoyl-[acp] + Malonyl-[acyl-carrier protein] => 3-Oxooctanoyl-[acp]. Hexanoyl-[acp] + Malonyl-[acyl-carrier protein] <=> 3-Oxooctanoyl-[acp] + CO2 + Acyl-carrier protein (R04957, EC 2.3.1.86). Catalysed by fatty acid synthase subunit alpha, fungi type: CC1G_07064.
10) 3-Oxooctanoyl-[acp] => (3R)-3-Hydroxyoctanoyl-[acyl-carrier protein]. (3R)-3-Hydroxyoctanoyl-[acyl-carrier protein] + NADP+ <=> 3-Oxooctanoyl-[acp] + NADPH + H+ (R04536, EC 1.1.1.100, 2.3.1.86). Catalysed by 3-oxoacyl-[acyl-carrier protein] reductase: CC1G_12152, CC1G_13586; fatty acid synthase subunit alpha, fungi type: CC1G_07064.
11) (3R)-3-Hydroxyoctanoyl-[acyl-carrier protein] => trans-Oct-2-enoyl-[acp]. Reaction R04537. No gene is listed for this step.
12) trans-Oct-2-enoyl-[acp] => Octanoyl-[acp]. Octanoyl-[acp] + NADP+ <=> trans-Oct-2-enoyl-[acp] + NADPH + H+ (R04959, EC 1.3.1.-). Catalysed by mitochondrial enoyl-[acyl-carrier protein] reductase / trans-2-enoyl-CoA reductase: CC1G_14862.
13) Octanoyl-[acp] + Malonyl-[acyl-carrier protein] => 3-Oxodecanoyl-[acp]. Octanoyl-[acp] + Malonyl-[acyl-carrier protein] <=> 3-Oxodecanoyl-[acp] + CO2 + Acyl-carrier protein (R04960, EC 2.3.1.86). Catalysed by fatty acid synthase subunit alpha, fungi type: CC1G_07064.
14) 3-Oxodecanoyl-[acp] => (3R)-3-Hydroxydecanoyl-[acyl-carrier protein]. (3R)-3-Hydroxydecanoyl-[acyl-carrier protein] + NADP+ <=> 3-Oxodecanoyl-[acp] + NADPH (R04534, EC 1.1.1.100, 2.3.1.86). Catalysed by 3-oxoacyl-[acyl-carrier protein] reductase: CC1G_12152, CC1G_13586; fatty acid synthase subunit alpha, fungi type: CC1G_07064.
15) (3R)-3-Hydroxydecanoyl-[acyl-carrier protein] => trans-Dec-2-enoyl-[acp]. Reaction R04535. No gene is listed for this step.
16) trans-Dec-2-enoyl-[acp] => Decanoyl-[acp]. Decanoyl-[acp] + NADP+ <=> trans-Dec-2-enoyl-[acp] + NADPH + H+ (R04962, EC 1.3.1.-). Catalysed by mitochondrial enoyl-[acyl-carrier protein] reductase / trans-2-enoyl-CoA reductase: CC1G_14862.
17) Decanoyl-[acp] + Malonyl-[acyl-carrier protein] => 3-Oxododecanoyl-[acp]. Decanoyl-[acp] + Malonyl-[acyl-carrier protein] <=> 3-Oxododecanoyl-[acp] + CO2 + Acyl-carrier protein (R04963, EC 2.3.1.86). Catalysed by fatty acid synthase subunit alpha, fungi type: CC1G_07064.
18) 3-Oxododecanoyl-[acp] => (3R)-3-Hydroxydodecanoyl-[acyl-carrier protein]. (3R)-3-Hydroxydodecanoyl-[acyl-carrier protein] + NADP+ <=> 3-Oxododecanoyl-[acp] + NADPH + H+ (R04964, EC 1.1.1.100, 2.3.1.86). Catalysed by 3-oxoacyl-[acyl-carrier protein] reductase: CC1G_12152, CC1G_13586; fatty acid synthase subunit alpha, fungi type: CC1G_07064.
19) (3R)-3-Hydroxydodecanoyl-[acyl-carrier protein] => trans-Dodec-2-enoyl-[acp]. Reaction R04965. No gene is listed for this step.
20) trans-Dodec-2-enoyl-[acp] => Dodecanoyl-[acyl-carrier protein]. Dodecanoyl-[acyl-carrier protein] + NADP+ <=> trans-Dodec-2-enoyl-[acp] + NADPH + H+ (R04725, EC 1.3.1.-). Catalysed by mitochondrial enoyl-[acyl-carrier protein] reductase / trans-2-enoyl-CoA reductase: CC1G_14862.
21) Dodecanoyl-[acyl-carrier protein] + Malonyl-[acyl-carrier protein] => 3-Oxotetradecanoyl-[acp]. Dodecanoyl-[acyl-carrier protein] + Malonyl-[acyl-carrier protein] <=> 3-Oxotetradecanoyl-[acp] + CO2 + Acyl-carrier protein (R04726, EC 2.3.1.86). Catalysed by fatty acid synthase subunit alpha, fungi type: CC1G_07064.
22) 3-Oxotetradecanoyl-[acp] => (3R)-3-Hydroxytetradecanoyl-[acyl-carrier protein]. (3R)-3-Hydroxytetradecanoyl-[acyl-carrier protein] + NADP+ <=> 3-Oxotetradecanoyl-[acp] + NADPH + H+ (R04566, EC 1.1.1.100, 2.3.1.86). Catalysed by 3-oxoacyl-[acyl-carrier protein] reductase: CC1G_12152, CC1G_13586; fatty acid synthase subunit alpha, fungi type: CC1G_07064.
23) (3R)-3-Hydroxytetradecanoyl-[acyl-carrier protein] => trans-Tetradec-2-enoyl-[acp]. Reaction R04568. No gene is listed for this step.
24) trans-Tetradec-2-enoyl-[acp] => Tetradecanoyl-[acp]. Tetradecanoyl-[acp] + NADP+ <=> trans-Tetradec-2-enoyl-[acp] + NADPH + H+ (R04967, EC 1.3.1.-). Catalysed by mitochondrial enoyl-[acyl-carrier protein] reductase / trans-2-enoyl-CoA reductase: CC1G_14862.
25) Tetradecanoyl-[acp] + Malonyl-[acyl-carrier protein] => 3-Oxohexadecanoyl-[acp]. Tetradecanoyl-[acp] + Malonyl-[acyl-carrier protein] <=> 3-Oxohexadecanoyl-[acp] + CO2 + Acyl-carrier protein (R04968, EC 2.3.1.86). Catalysed by fatty acid synthase subunit alpha, fungi type: CC1G_07064.
26) 3-Oxohexadecanoyl-[acp] => (3R)-3-Hydroxypalmitoyl-[acyl-carrier protein]. (3R)-3-Hydroxypalmitoyl-[acyl-carrier protein] + NADP+ <=> 3-Oxohexadecanoyl-[acp] + NADPH + H+ (R04543, EC 1.1.1.100, 2.3.1.86). Catalysed by 3-oxoacyl-[acyl-carrier protein] reductase: CC1G_12152, CC1G_13586; fatty acid synthase subunit alpha, fungi type: CC1G_07064.
27) (3R)-3-Hydroxypalmitoyl-[acyl-carrier protein] => trans-Hexadec-2-enoyl-[acp]. Reaction R04544. No gene is listed for this step.
28) trans-Hexadec-2-enoyl-[acp] => Hexadecanoyl-[acp]. Hexadecanoyl-[acp] + NADP+ <=> trans-Hexadec-2-enoyl-[acp] + NADPH + H+ (R04970, EC 1.3.1.-). Catalysed by mitochondrial enoyl-[acyl-carrier protein] reductase / trans-2-enoyl-CoA reductase: CC1G_14862.

[Reaction sequence 2 (genes listed for only part of it)]
1) Palmitoyl-CoA => trans-Hexadec-2-enoyl-CoA. Palmitoyl-CoA + FAD <=> trans-Hexadec-2-enoyl-CoA + FADH2 (R01279, EC 1.3.3.6, 1.3.8.7). Catalysed by acyl-CoA oxidase: CC1G_06470, CC1G_15249; acyl-CoA dehydrogenase: CC1G_00086.
2) trans-Hexadec-2-enoyl-CoA <=> (S)-3-Hydroxyhexadecanoyl-CoA. (S)-3-Hydroxyhexadecanoyl-CoA <=> trans-Hexadec-2-enoyl-CoA + H2O (R04738, EC 4.2.1.17). Catalysed by enoyl-CoA hydratase: CC1G_02051.
3) (S)-3-Hydroxyhexadecanoyl-CoA <=> 3-Oxopalmitoyl-CoA. Reaction R04737. No gene is listed for this step.
4) 3-Oxopalmitoyl-CoA <=> Tetradecanoyl-CoA + Acetyl-CoA. Tetradecanoyl-CoA + Acetyl-CoA <=> CoA + 3-Oxopalmitoyl-CoA (R03991, EC 2.3.1.16). Catalysed by acetyl-CoA acyltransferase 1: CC1G_06261, CC1G_12895, CC1G_13647.
5) Tetradecanoyl-CoA => trans-Tetradec-2-enoyl-CoA. Tetradecanoyl-CoA + FAD <=> trans-Tetradec-2-enoyl-CoA + FADH2 (R03990, EC 1.3.3.6, 1.3.8.7). Catalysed by acyl-CoA oxidase: CC1G_06470, CC1G_15249; acyl-CoA dehydrogenase: CC1G_00086.
6) trans-Tetradec-2-enoyl-CoA <=> (S)-3-Hydroxytetradecanoyl-CoA. (S)-3-Hydroxytetradecanoyl-CoA <=> trans-Tetradec-2-enoyl-CoA + H2O (R04740, EC 4.2.1.17). Catalysed by enoyl-CoA hydratase: CC1G_02051.
7) (S)-3-Hydroxytetradecanoyl-CoA <=> 3-Oxotetradecanoyl-CoA. Reaction R04739. No gene is listed for this step.
8) 3-Oxotetradecanoyl-CoA <=> Lauroyl-CoA + Acetyl-CoA. Lauroyl-CoA + Acetyl-CoA <=> CoA + 3-Oxotetradecanoyl-CoA (R03858, EC 2.3.1.16). Catalysed by acetyl-CoA acyltransferase 1: CC1G_06261, CC1G_12895, CC1G_13647.
9) Lauroyl-CoA => 2-trans-Dodecenoyl-CoA. Lauroyl-CoA + FAD <=> 2-trans-Dodecenoyl-CoA + FADH2 (R03857, EC 1.3.3.6, 1.3.8.7). Catalysed by acyl-CoA oxidase: CC1G_06470, CC1G_15249; acyl-CoA dehydrogenase: CC1G_00086.
10) 2-trans-Dodecenoyl-CoA <=> (S)-3-Hydroxydodecanoyl-CoA. (S)-3-Hydroxydodecanoyl-CoA <=> 2-trans-Dodecenoyl-CoA + H2O (R04170, EC 4.2.1.17). Catalysed by enoyl-CoA hydratase: CC1G_02051.
11) (S)-3-Hydroxydodecanoyl-CoA <=> 3-Oxododecanoyl-CoA. Reaction R04741. No gene is listed for this step.
12) 3-Oxododecanoyl-CoA <=> Decanoyl-CoA + Acetyl-CoA. Decanoyl-CoA + Acetyl-CoA <=> CoA + 3-Oxododecanoyl-CoA (R04742, EC 2.3.1.16). Catalysed by acetyl-CoA acyltransferase 1: CC1G_06261, CC1G_12895, CC1G_13647.
13) Decanoyl-CoA => trans-Dec-2-enoyl-CoA. Decanoyl-CoA + FAD <=> trans-Dec-2-enoyl-CoA + FADH2 (R04754, EC 1.3.3.6, 1.3.8.7). Catalysed by acyl-CoA oxidase: CC1G_06470, CC1G_15249; acyl-CoA dehydrogenase: CC1G_00086.
14) trans-Dec-2-enoyl-CoA <=> (S)-Hydroxydecanoyl-CoA. (S)-Hydroxydecanoyl-CoA <=> trans-Dec-2-enoyl-CoA + H2O (R04744, EC 4.2.1.17). Catalysed by enoyl-CoA hydratase: CC1G_02051.
15) (S)-Hydroxydecanoyl-CoA <=> 3-Oxodecanoyl-CoA. Reaction R04743. No gene is listed for this step.
16) 3-Oxodecanoyl-CoA <=> Octanoyl-CoA + Acetyl-CoA. Octanoyl-CoA + Acetyl-CoA <=> CoA + 3-Oxodecanoyl-CoA (R03778, EC 2.3.1.16). Catalysed by acetyl-CoA acyltransferase 1: CC1G_06261, CC1G_12895, CC1G_13647.
17) Octanoyl-CoA => trans-Oct-2-enoyl-CoA. Octanoyl-CoA + FAD <=> trans-Oct-2-enoyl-CoA + FADH2 (R03777, EC 1.3.3.6, 1.3.8.7). Catalysed by acyl-CoA oxidase: CC1G_06470, CC1G_15249; acyl-CoA dehydrogenase: CC1G_00086.
18) trans-Oct-2-enoyl-CoA <=> (S)-3-Hydroxyoctanoyl-CoA. (S)-3-Hydroxyoctanoyl-CoA <=> trans-Oct-2-enoyl-CoA + H2O (R04746, EC 4.2.1.17). Catalysed by enoyl-CoA hydratase: CC1G_02051.
19) (S)-3-Hydroxyoctanoyl-CoA <=> 3-Oxooctanoyl-CoA. Reaction R04745. No gene is listed for this step.
20) 3-Oxooctanoyl-CoA <=> Hexanoyl-CoA + Acetyl-CoA. Hexanoyl-CoA + Acetyl-CoA <=> CoA + 3-Oxooctanoyl-CoA (R04747, EC 2.3.1.16). Catalysed by acetyl-CoA acyltransferase 1: CC1G_06261, CC1G_12895, CC1G_13647.
21) Hexanoyl-CoA => trans-Hex-2-enoyl-CoA. Hexanoyl-CoA + FAD <=> trans-Hex-2-enoyl-CoA + FADH2 (R04751, EC 1.3.3.6, 1.3.8.5, 1.3.8.7). Catalysed by acyl-CoA oxidase: CC1G_06470, CC1G_15249; acyl-CoA dehydrogenase: CC1G_00086; short-chain 2-methylacyl-CoA dehydrogenase: CC1G_00014.
22) trans-Hex-2-enoyl-CoA <=> (S)-Hydroxyhexanoyl-CoA. (S)-Hydroxyhexanoyl-CoA <=> trans-Hex-2-enoyl-CoA + H2O (R04749, EC 4.2.1.17). Catalysed by enoyl-CoA hydratase: CC1G_02051.
23) (S)-Hydroxyhexanoyl-CoA <=> 3-Oxohexanoyl-CoA. Reaction R04748. No gene is listed for this step.
24) 3-Oxohexanoyl-CoA <=> Butanoyl-CoA + Acetyl-CoA. Acetyl-CoA + Butanoyl-CoA <=> CoA + 3-Oxohexanoyl-CoA (R01177, EC 2.3.1.16, 2.3.1.9). Catalysed by acetyl-CoA C-acetyltransferase: CC1G_14616; acetyl-CoA acyltransferase 1: CC1G_06261, CC1G_12895, CC1G_13647.
25) Butanoyl-CoA <=> Crotonoyl-CoA. Butanoyl-CoA + FAD <=> FADH2 + Crotonoyl-CoA (R01175, EC 1.3.3.6, 1.3.8.7). Catalysed by acyl-CoA oxidase: CC1G_06470, CC1G_15249; acyl-CoA dehydrogenase: CC1G_00086; short-chain 2-methylacyl-CoA dehydrogenase: CC1G_00014.
26) Crotonoyl-CoA <=> (S)-3-Hydroxybutanoyl-CoA. (S)-3-Hydroxybutanoyl-CoA <=> Crotonoyl-CoA + H2O (R03026, EC 4.2.1.17). Catalysed by enoyl-CoA hydratase: CC1G_02051.
27) (S)-3-Hydroxybutanoyl-CoA <=> Acetoacetyl-CoA. Reaction R01975. No gene is listed for this step.
28) Acetoacetyl-CoA <=> Acetyl-CoA. 2 Acetyl-CoA <=> CoA + Acetoacetyl-CoA (R00238, EC 2.3.1.16, 2.3.1.9). Catalysed by acetyl-CoA C-acetyltransferase: CC1G_14616; acetyl-CoA acyltransferase 1: CC1G_06261, CC1G_12895, CC1G_13647.

[Reaction sequence 3 (genes listed for only part of it)]
1) (6Z,9Z,12Z,15Z,18Z,21Z)-Tetracosahexaenoyl-CoA => (2E,6Z,9Z,12Z,15Z,18Z,21Z)-Tetracosaheptaenoyl-CoA. (6Z,9Z,12Z,15Z,18Z,21Z)-Tetracosahexaenoyl-CoA + Oxygen <=> (2E,6Z,9Z,12Z,15Z,18Z,21Z)-Tetracosaheptaenoyl-CoA + Hydrogen peroxide (R07934, EC 1.3.3.6). Catalysed by acyl-CoA oxidase: CC1G_06470, CC1G_15249.
2) (2E,6Z,9Z,12Z,15Z,18Z,21Z)-Tetracosaheptaenoyl-CoA => (3R,6Z,9Z,12Z,15Z,18Z,21Z)-3-Hydroxytetracosahexaenoyl-CoA. Reaction R07935. No gene is listed for this step.
3) (3R,6Z,9Z,12Z,15Z,18Z,21Z)-3-Hydroxytetracosahexaenoyl-CoA => (6Z,9Z,12Z,15Z,18Z,21Z)-3-Oxotetracosahexaenoyl-CoA. Reaction R07936. No gene is listed for this step.
4) (6Z,9Z,12Z,15Z,18Z,21Z)-3-Oxotetracosahexaenoyl-CoA => (4Z,7Z,10Z,13Z,16Z,19Z)-Docosahexaenoyl-CoA. (4Z,7Z,10Z,13Z,16Z,19Z)-Docosahexaenoyl-CoA + Acetyl-CoA <=> CoA + (6Z,9Z,12Z,15Z,18Z,21Z)-3-Oxotetracosahexaenoyl-CoA (R07937, EC 2.3.1.16, 2.3.1.176). Catalysed by acetyl-CoA acyltransferase 1: CC1G_06261, CC1G_12895, CC1G_13647; sterol carrier protein 2: CC1G_13192.
5) New starting compound: (6Z,9Z,12Z,15Z,18Z)-Tetracosapentaenoyl-CoA => (2E,6Z,9Z,12Z,15Z,18Z)-Tetracosahexaenoyl-CoA. (6Z,9Z,12Z,15Z,18Z)-Tetracosapentaenoyl-CoA + Oxygen <=> (2E,6Z,9Z,12Z,15Z,18Z)-Tetracosahexaenoyl-CoA + Hydrogen peroxide (R07950, EC 1.3.3.6). Catalysed by acyl-CoA oxidase: CC1G_06470, CC1G_15249.
6) (2E,6Z,9Z,12Z,15Z,18Z)-Tetracosahexaenoyl-CoA => (3R,6Z,9Z,12Z,15Z,18Z)-3-Hydroxytetracosapentaenoyl-CoA. Reaction R07951. No gene is listed for this step.
7) (3R,6Z,9Z,12Z,15Z,18Z)-3-Hydroxytetracosapentaenoyl-CoA => (6Z,9Z,12Z,15Z,18Z)-3-Oxotetracosapentaenoyl-CoA. Reaction R07952. No gene is listed for this step.
8) (6Z,9Z,12Z,15Z,18Z)-3-Oxotetracosapentaenoyl-CoA => (4Z,7Z,10Z,13Z,16Z)-Docosapentaenoyl-CoA. (4Z,7Z,10Z,13Z,16Z)-Docosapentaenoyl-CoA + Acetyl-CoA <=> CoA + (6Z,9Z,12Z,15Z,18Z)-3-Oxotetracosapentaenoyl-CoA (R07953, EC 2.3.1.16, 2.3.1.176). Catalysed by acetyl-CoA acyltransferase 1: CC1G_06261, CC1G_12895, CC1G_13647; sterol carrier protein 2: CC1G_13192.

[Further reactions]
- trans-Hex-2-enoyl-CoA => Hexanoyl-CoA. trans-Hex-2-enoyl-CoA + NADPH + H+ <=> Hexanoyl-CoA + NADP+ (R06985, EC 1.3.1.38). Catalysed by mitochondrial enoyl-[acyl-carrier protein] reductase / trans-2-enoyl-CoA reductase: CC1G_14862.
- trans-Oct-2-enoyl-CoA => Octanoyl-CoA. Octanoyl-CoA + NADP+ <=> trans-Oct-2-enoyl-CoA + NADPH + H+ (R03776, EC 1.3.1.38). Catalysed by mitochondrial enoyl-[acyl-carrier protein] reductase / trans-2-enoyl-CoA reductase: CC1G_14862.
- trans-Dec-2-enoyl-CoA => Decanoyl-CoA. Decanoyl-CoA + NADP+ <=> trans-Dec-2-enoyl-CoA + NADPH + H+ (R04753, EC 1.3.1.38). Catalysed by mitochondrial enoyl-[acyl-carrier protein] reductase / trans-2-enoyl-CoA reductase: CC1G_14862.
- 2-trans-Dodecenoyl-CoA => Lauroyl-CoA. Lauroyl-CoA + NADP+ <=> 2-trans-Dodecenoyl-CoA + NADPH + H+ (R03856, EC 1.3.1.38). Catalysed by mitochondrial enoyl-[acyl-carrier protein] reductase / trans-2-enoyl-CoA reductase: CC1G_14862.
- trans-Tetradec-2-enoyl-CoA => Tetradecanoyl-CoA. Tetradecanoyl-CoA + NADP+ <=> trans-Tetradec-2-enoyl-CoA + NADPH + H+ (R03989, EC 1.3.1.38). Catalysed by mitochondrial enoyl-[acyl-carrier protein] reductase / trans-2-enoyl-CoA reductase: CC1G_14862.
- trans-Hexadec-2-enoyl-CoA => Palmitoyl-CoA. Palmitoyl-CoA + NADP+ <=> trans-Hexadec-2-enoyl-CoA + NADPH + H+ (R01278, EC 1.3.1.38). Catalysed by mitochondrial enoyl-[acyl-carrier protein] reductase / trans-2-enoyl-CoA reductase: CC1G_14862.
- Acetyl-CoA => Malonyl-CoA. ATP + Acetyl-CoA + HCO3- <=> ADP + Orthophosphate + Malonyl-CoA (R00742, EC 6.4.1.2). Catalysed by acetyl-CoA carboxylase / biotin carboxylase 1: CC1G_14835.
- Hexadecanoic acid => Palmitoyl-CoA. ATP + Hexadecanoic acid + CoA <=> AMP + Palmitoyl-CoA + Diphosphate (R01280, EC 6.2.1.3). Catalysed by long-chain-fatty-acid---CoA ligase: CC1G_01566, CC1G_01568, CC1G_03811, CC1G_06115, CC1G_11231, CC1G_13937.
- 3-Oxostearoyl-[acp] => (3R)-3-Hydroxyoctadecanoyl-[acyl-carrier protein]. 3-Oxostearoyl-[acp] + NADPH + H+ <=> (3R)-3-Hydroxyoctadecanoyl-[acyl-carrier protein] + NADP+ (R07763, EC 1.1.1.100). Catalysed by 3-oxoacyl-[acyl-carrier protein] reductase: CC1G_12152, CC1G_13586.
- Palmitoyl-CoA => Hexadecanoic acid. Palmitoyl-CoA + H2O <=> CoA + Hexadecanoic acid (R01274, EC 3.1.2.22). Catalysed by palmitoyl-protein thioesterase: CC1G_07370.
- 3-Oxostearoyl-CoA => 3-Hydroxyoctadecanoyl-CoA. 3-Oxostearoyl-CoA + NADPH + H+ <=> 3-Hydroxyoctadecanoyl-CoA + NADP+ (R07759, EC 1.1.1.330). Catalysed by 17beta-estradiol 17-dehydrogenase / very-long-chain 3-oxoacyl-CoA reductase: CC1G_02019.
- 3-Hydroxyoctadecanoyl-CoA => (2E)-Octadecenoyl-CoA. 3-Hydroxyoctadecanoyl-CoA <=> (2E)-Octadecenoyl-CoA + H2O (R07760, EC 4.2.1.134). Catalysed by very-long-chain (3R)-3-hydroxyacyl-CoA dehydratase: CC1G_11544.
- (2E)-Octadecenoyl-CoA => Stearoyl-CoA. (2E)-Octadecenoyl-CoA + NADPH + H+ <=> Stearoyl-CoA + NADP+ (R07761, EC 1.3.1.93). Catalysed by very-long-chain enoyl-CoA reductase: CC1G_10032.
- Links Stearoyl-CoA and Oleoyl-CoA. Stearoyl-CoA + 2 Ferrocytochrome b5 + Oxygen + 2 H+ <=> Oleoyl-CoA + 2 Ferricytochrome b5 + 2 H2O (R02222, EC 1.14.19.1). Catalysed by stearoyl-CoA desaturase (Delta-9 desaturase): CC1G_06579, CC1G_11588, CC1G_15704.
- Links Oleoyl-CoA and Linoleoyl-CoA. Oleoyl-CoA + 2 Ferrocytochrome b5 + Oxygen + 2 H+ <=> Linoleoyl-CoA + 2 Ferricytochrome b5 + 2 H2O (R11043, EC 1.14.19.6). Catalysed by omega-6 fatty acid desaturase / acyl-lipid omega-6 desaturase (Delta-12 desaturase): CC1G_03449.

The pathway described above: Fatty acid metabolism - Coprinopsis cinerea (gray shag)
KEGG pathway cci01212
Class: Pathway map

[Modules complete in this genome]
- beta-Oxidation, acyl-CoA synthesis (M00086)
- Fatty acid biosynthesis, elongation (M00083)
